One subsystem of NT5046 (franciscozorrilla/melanie_screen_GEMs), a genome-scale metabolic model of an organism or community that the file does not name: 9 reactions.
The model file names no subsystems; reactions are grouped by the subsystem or pathway that their identifiers have in BiGG, VMH, KEGG or MetaCyc, so a group may be only a fragment of its pathway.

1. FASm220
   3 H+ + (S)-Methylmalonyl-CoA + 2 NADPH + Arachidic acid -> CO2 + CoA + H2O + 2 NADP+ + Methyl behenic acid  (cytosol)

2. FASm240
   3 H+ + (S)-Methylmalonyl-CoA + 2 NADPH + Methyl behenic acid -> CO2 + CoA + H2O + 2 NADP+ + Dimethyl lignoceric acid  (cytosol)

3. FASm260
   3 H+ + (S)-Methylmalonyl-CoA + 2 NADPH + Dimethyl lignoceric acid -> CO2 + CoA + H2O + 2 NADP+ + Tri-methyl hexacosanoate  (cytosol)

4. FASm280
   3 H+ + (S)-Methylmalonyl-CoA + 2 NADPH + Tri-methyl hexacosanoate -> CO2 + CoA + H2O + 2 NADP+ + Tetra-methyl octacosanoate  (cytosol)

5. PDIMAS
   2 H+ + 2 Tetra-methyl octacosanoate + Phthiocerol A -> 2 H2O + Phthiocerol dimycocerosate A (Mtb)  (cytosol)

6. PREPTHS
   14 H+ + 2 Malonyl-CoA + 2 (S)-Methylmalonyl-CoA + 10 NADPH + Eicosanoyl-ACP (n-C20:0) -> 2 CO2 + 4 CoA + 5 H2O + 10 NADP+ + Phthiocerol precursor bound ACP  (cytosol)

7. PREPHACPH
   H2O + Phthiocerol precursor bound ACP -> Acyl carrier protein + H+ + Phthiocerol precursor  (cytosol)

8. PHTHDLS
   H+ + Phthiocerol precursor -> CO2 + Phthiodolone  (cytosol)

9. PHTHS
   S-Adenosyl-L-methionine + NADPH + Phthiodolone -> S-Adenosyl-L-homocysteine + NADP+ + Phthiocerol A  (cytosol)

Subsystem: Membrane Metabolism